Pathway: Two-component system - Acidithiobacillus sp. M4-SHS-6
KEGG pathway acms02020
Organism: Acidithiobacillus sp. M4-SHS-6 (Prokaryotes > Bacteria > other Pseudomonadota > Acidithiobacillus)
Derived from the reference map by orthology, which does not show that the pathway is active here.
Only part of this genome's gene assignments is listed here.
Class: Environmental Information Processing > Signal transduction

Interactions and regulation (reference wiring, genes placed by orthology)
* Orthophosphate is linked to phoR (relation type not given).
* Potassium cation is linked to ACJU26_00925 [envZ]/ACJU26_04360 [envZ] (relation type not given).
* Nitrogen is linked to glnL (relation type not given).
* glnL activates ntrC by phosphorylation.
* ntrC induces expression of glnA.

Genes
* narH (ACJU26_04745): nitrate reductase / nitrite oxidoreductase, beta subunit [K00371; EC 1.7.5.1, 1.7.99.-]
* narI (ACJU26_04735): nitrate reductase gamma subunit [K00374; EC 1.7.5.1, 1.7.99.-]
* glnD (ACJU26_10420): [protein-PII] uridylyltransferase [K00990; EC 2.7.7.59]
* glnA (ACJU26_12855): glutamine synthetase [K01915; EC 6.3.1.2]
* pstS (ACJU26_01360): phosphate transport system substrate-binding protein [K02040]
* pstS (ACJU26_08435): phosphate transport system substrate-binding protein [K02040]
* nifA (ACJU26_06785): Nif-specific regulatory protein [K02584]
* ACJU26_14790: sigma-54-dependent transcriptional regulator [K02667]
* phoR (ACJU26_07225): two-component system, OmpR family, phosphate regulon sensor histidine kinase PhoR [K07636; EC 2.7.13.3]
* ACJU26_00925: ATP-binding protein [K07638; EC 2.7.13.3]
* ACJU26_04360: sensor histidine kinase [K07638; EC 2.7.13.3]
* glnL (ACJU26_01720): two-component system, NtrC family, nitrogen regulation sensor histidine kinase GlnL [K07708; EC 2.7.13.3]
* ntrC (ACJU26_01725): two-component system, NtrC family, nitrogen regulation response regulator GlnG [K07712]
